# Metabolic pathways - Fulvia fulva (part 10 of 11)
KEGG pathway ffu01100
Organism: Fulvia fulva (Eukaryotes > Fungi > Ascomycetes > Dothideomycetes)
The steps and any description are KEGG's general ones. This genome's genes are matched to them by orthology.

Further reactions:
O-Alkylglycerone phosphate <=> 1-Alkyl-sn-glycero-3-phosphate. 1-Alkyl-sn-glycero-3-phosphate + NADP+ <=> O-Alkylglycerone phosphate + NADPH + H+ (R04360, EC 1.1.1.101). Catalysed by 1-acylglycerone phosphate reductase: CLAFUR5_01361.
2-Acetyl-1-alkyl-sn-glycero-3-phosphocholine <=> 1-Organyl-2-lyso-sn-glycero-3-phosphocholine. Acetyl-CoA + 1-Organyl-2-lyso-sn-glycero-3-phosphocholine <=> CoA + 2-Acetyl-1-alkyl-sn-glycero-3-phosphocholine (R03437, EC 2.3.1.67). Catalysed by lysophospholipid acyltransferase: CLAFUR5_07121.
1-Organyl-2-lyso-sn-glycero-3-phosphocholine <=> 1-Radyl-2-acyl-sn-glycero-3-phosphocholine. 1-Radyl-2-acyl-sn-glycero-3-phosphocholine + H2O <=> 1-Organyl-2-lyso-sn-glycero-3-phosphocholine + Carboxylate (R07387, EC 3.1.1.4). Catalysed by secretory phospholipase A2: CLAFUR5_02262; TAG lipase / steryl ester hydrolase / phospholipase A2 / LPA acyltransferase: CLAFUR5_01583; cytosolic phospholipase A2: CLAFUR5_00735, CLAFUR5_02545.
2-Acetyl-1-alkyl-sn-glycero-3-phosphocholine <=> 1-Organyl-2-lyso-sn-glycero-3-phosphocholine. 2-Acetyl-1-alkyl-sn-glycero-3-phosphocholine + H2O <=> 1-Organyl-2-lyso-sn-glycero-3-phosphocholine + Acetate (R04452, EC 3.1.1.47). Catalysed by platelet-activating factor acetylhydrolase: CLAFUR5_01519, CLAFUR5_01728, CLAFUR5_05594, CLAFUR5_12077; platelet-activating factor acetylhydrolase IB subunit alpha: CLAFUR5_05702.
1,2-Diacyl-sn-glycerol <=> Triacylglycerol. Phospholipid + 1,2-Diacyl-sn-glycerol <=> Lysophospholipid + Triacylglycerol (R05333, EC 2.3.1.158). Catalysed by phospholipid:diacylglycerol acyltransferase: CLAFUR5_09068.
1,2-Diacyl-sn-glycerol <=> Phosphatidate. CTP + 1,2-Diacyl-sn-glycerol <=> CDP + Phosphatidate (R09944, EC 2.7.1.174). Catalysed by diacylglycerol kinase (CTP): CLAFUR5_04245.
N-Acetyl-D-glucosamine 6-phosphate <=> D-Glucosamine 6-phosphate. N-Acetyl-D-glucosamine 6-phosphate + H2O <=> D-Glucosamine 6-phosphate + Acetate (R02059, EC 3.5.1.25). Catalysed by N-acetylglucosamine-6-phosphate deacetylase: CLAFUR5_01288, CLAFUR5_10364.
cis-4-Hydroxy-D-proline <=> 1-Pyrroline-4-hydroxy-2-carboxylate. cis-4-Hydroxy-D-proline + Oxygen <=> 1-Pyrroline-4-hydroxy-2-carboxylate + Hydrogen peroxide (R04221, EC 1.4.3.3). Catalysed by D-amino-acid oxidase: CLAFUR5_05841, CLAFUR5_11024.
3-(Methylthio)propanoate <=> 1,2-Dihydroxy-5-(methylthio)pent-1-en-3-one. 1,2-Dihydroxy-5-(methylthio)pent-1-en-3-one + Oxygen <=> 3-(Methylthio)propanoate + Formate + CO (R07363, EC 1.13.11.53). Catalysed by 1,2-dihydroxy-3-keto-5-methylthiopentene dioxygenase: CLAFUR5_06730.
1-Aminocyclopropane-1-carboxylate <=> 2-Oxobutanoate. 1-Aminocyclopropane-1-carboxylate + H2O <=> 2-Oxobutanoate + Ammonia (R00997, EC 3.5.99.7). Catalysed by 1-aminocyclopropane-1-carboxylate deaminase: CLAFUR5_14270.
Methanol <=> Formaldehyde. Methanol + Oxygen <=> Formaldehyde + Hydrogen peroxide (R00608, EC 1.1.3.13). Catalysed by alcohol oxidase: CLAFUR5_01283, CLAFUR5_06983, CLAFUR5_10605.
Phytic acid <=> 1-Diphosinositol pentakisphosphate. ATP + Phytic acid <=> ADP + 1-Diphosinositol pentakisphosphate (R05799, EC 2.7.4.24). Catalysed by inositol-hexakisphosphate/diphosphoinositol-pentakisphosphate 1-kinase: CLAFUR5_10397.
1-Diphosinositol pentakisphosphate <=> 1D-myo-Inositol 1,5-bis(diphosphate) 2,3,4,6-tetrakisphosphate. ATP + 1-Diphosinositol pentakisphosphate <=> ADP + 1D-myo-Inositol 1,5-bis(diphosphate) 2,3,4,6-tetrakisphosphate (R10548, EC 2.7.4.21). Catalysed by inositol-hexakisphosphate 5-kinase: CLAFUR5_11205.
Phytic acid <=> 5-PP-InsP5. ATP + Phytic acid <=> ADP + 5-PP-InsP5 (R09087, EC 2.7.4.21). Catalysed by inositol-hexakisphosphate 5-kinase: CLAFUR5_11205.
5-PP-InsP5 <=> 1D-myo-Inositol 1,5-bis(diphosphate) 2,3,4,6-tetrakisphosphate. ATP + 5-PP-InsP5 <=> ADP + 1D-myo-Inositol 1,5-bis(diphosphate) 2,3,4,6-tetrakisphosphate (R08964, EC 2.7.4.24). Catalysed by inositol-hexakisphosphate/diphosphoinositol-pentakisphosphate 1-kinase: CLAFUR5_10397.
1-Acylglycerol <=> 1,2-Diacyl-sn-glycerol. Acyl-CoA + 1-Acylglycerol <=> CoA + 1,2-Diacyl-sn-glycerol (R03755, EC 2.3.1.22). Catalysed by 2-acylglycerol O-acyltransferase 2: CLAFUR5_12338.
1-Acylglycerol <=> 1,2-Diacyl-sn-glycerol. 2,3-Dehydroacyl-CoA + 1-Acylglycerol <=> CoA + 1,2-Diacyl-sn-glycerol (R03756, EC 2.3.1.22). Catalysed by 2-acylglycerol O-acyltransferase 2: CLAFUR5_12338.
Lactosylceramide <=> Globotriaosylceramide. H2O + Globotriaosylceramide <=> D-Galactose + Lactosylceramide (R05961, EC 3.2.1.22). Catalysed by alpha-galactosidase: CLAFUR5_05373, CLAFUR5_09986.
Globotriaosylceramide <=> Globoside. H2O + Globoside <=> N-Acetyl-D-galactosamine + Globotriaosylceramide (R05963, EC 3.2.1.52). Catalysed by hexosaminidase: CLAFUR5_09755, CLAFUR5_12120.
GM3 <=> GM2. GM2 + H2O <=> GM3 + N-Acetyl-D-galactosamine (R06004, EC 3.2.1.52). Catalysed by hexosaminidase: CLAFUR5_09755, CLAFUR5_12120.
Pectate <=> D-Galacturonate. Pectate + H2O <=> D-Galacturonate + Pectate (R01982, EC 3.2.1.15, 3.2.1.67). Catalysed by polygalacturonase: CLAFUR5_06423, CLAFUR5_07604, CLAFUR5_12153; galacturan 1,4-alpha-galacturonidase: CLAFUR5_13372.
Pectate <=> 4-(4-Deoxy-alpha-D-gluc-4-enuronosyl)-D-galacturonate. Pectate <=> 4-(4-Deoxy-alpha-D-gluc-4-enuronosyl)-D-galacturonate + Pectate (R02361, EC 4.2.2.2). Catalysed by pectate lyase: CLAFUR5_04023, CLAFUR5_05777; pectate lyase: CLAFUR5_01436, CLAFUR5_10732, CLAFUR5_14006.
Phosphatidylethanolamine <=> Phosphatidate. Phosphatidylethanolamine + H2O <=> Ethanolamine + Phosphatidate (R02051, EC 3.1.4.4). Catalysed by phospholipase D1/2: CLAFUR5_02995, CLAFUR5_03634, CLAFUR5_04374.
CDP-diacylglycerol <=> Phosphatidylglycerophosphate. CDP-diacylglycerol + sn-Glycerol 3-phosphate <=> CMP + Phosphatidylglycerophosphate (R01801, EC 2.7.8.5). Catalysed by CDP-diacylglycerol---glycerol-3-phosphate 3-phosphatidyltransferase: CLAFUR5_07638.
Phosphatidylglycerophosphate <=> Phosphatidylglycerol. Phosphatidylglycerophosphate + H2O <=> Phosphatidylglycerol + Orthophosphate (R02029, EC 3.1.3.27). Catalysed by phosphatidylglycerophosphatase: CLAFUR5_03727.
CDP-diacylglycerol + Phosphatidylglycerol <=> Cardiolipin. Phosphatidylglycerol + CDP-diacylglycerol <=> Cardiolipin + CMP (R02030, EC 2.7.8.41). Catalysed by cardiolipin synthase (CMP-forming): CLAFUR5_07173.
D-Glucose 6-phosphate <=> D-Glucose. ATP + D-Glucose <=> ADP + D-Glucose 6-phosphate (R00299, EC 2.7.1.1). Catalysed by hexokinase: CLAFUR5_01831, CLAFUR5_09527, CLAFUR5_10360.
D-Glucose 6-phosphate <=> D-Fructose 6-phosphate (R00771, EC 5.3.1.9). Catalysed by glucose-6-phosphate isomerase: CLAFUR5_08472.
D-Glucose 6-phosphate <=> 1D-myo-Inositol 3-phosphate (R07324, EC 5.5.1.4). Catalysed by myo-inositol-1-phosphate synthase: CLAFUR5_00802.
D-Ornithine <=> 5-Amino-2-oxopentanoic acid. D-Ornithine + H2O + Oxygen <=> 5-Amino-2-oxopentanoic acid + Ammonia + Hydrogen peroxide (R02457, EC 1.4.3.3). Catalysed by D-amino-acid oxidase: CLAFUR5_05841, CLAFUR5_11024.
D-Ornithine <=> D-Arginine. D-Arginine + H2O <=> D-Ornithine + Urea (R02458, EC 3.5.3.10). Catalysed by guanidinobutyrase / D-arginase: CLAFUR5_00620, CLAFUR5_00805, CLAFUR5_00910.
Lactosylceramide <=> Glucosylceramide. Lactosylceramide + H2O <=> Glucosylceramide + D-Galactose (R03355, EC 3.2.1.23). Catalysed by beta-galactosidase: CLAFUR5_02565.
Lactosylceramide <=> Lactosylceramide sulfate. 3'-Phosphoadenylyl sulfate + Lactosylceramide <=> Adenosine 3',5'-bisphosphate + Lactosylceramide sulfate (R12960, EC 2.8.2.11). Catalysed by galactosylceramide sulfotransferase: CLAFUR5_08895.
Lactosylceramide sulfate <=> Gangliotriaosylceramide-II3 sulfate. Gangliotriaosylceramide-II3 sulfate + H2O <=> Lactosylceramide sulfate + N-Acetyl-D-galactosamine (R12963, EC 3.2.1.52). Catalysed by hexosaminidase: CLAFUR5_09755, CLAFUR5_12120.
Glutathione <=> Cys-Gly. Glutathione + H2O <=> Cys-Gly + L-Glutamate (R00494, EC 3.4.19.13). Catalysed by gamma-glutamyltranspeptidase / glutathione hydrolase: CLAFUR5_04808, CLAFUR5_12158, CLAFUR5_12221.
Cys-Gly <=> Glycine + L-Cysteine. Cys-Gly + H2O <=> L-Cysteine + Glycine (R00899, EC 3.4.13.-). Catalysed by Cys-Gly metallodipeptidase DUG1: CLAFUR5_11980.
Glutathione <=> (5-L-Glutamyl)-L-amino acid. Glutathione + L-Amino acid <=> Cys-Gly + (5-L-Glutamyl)-L-amino acid (R01262, EC 2.3.2.2). Catalysed by gamma-glutamyltranspeptidase / glutathione hydrolase: CLAFUR5_04808, CLAFUR5_12158, CLAFUR5_12221.
(5-L-Glutamyl)-L-amino acid <=> 5-Oxoproline. (5-L-Glutamyl)-L-amino acid <=> 5-Oxoproline + L-Amino acid (R03749, EC 4.3.2.9). Catalysed by gamma-glutamylcyclotransferase: CLAFUR5_08410.
Glutathione <=> R-S-Glutathione. RX + Glutathione <=> Halide + R-S-Glutathione (R03522, EC 2.5.1.18). Catalysed by glutathione S-transferase: CLAFUR5_00003, CLAFUR5_00571, CLAFUR5_01227, CLAFUR5_01681, CLAFUR5_02722, CLAFUR5_02864, CLAFUR5_04259, CLAFUR5_06408, CLAFUR5_07575, CLAFUR5_08692, CLAFUR5_08854, CLAFUR5_09745, CLAFUR5_09850, CLAFUR5_12055, CLAFUR5_12098, CLAFUR5_13516.
R-S-Glutathione <=> R-S-Cysteinylglycine. R-S-Glutathione + H2O <=> R-S-Cysteinylglycine + L-Glutamate (R03916, EC 2.3.2.2). Catalysed by gamma-glutamyltranspeptidase / glutathione hydrolase: CLAFUR5_04808, CLAFUR5_12158, CLAFUR5_12221.
R-S-Cysteinylglycine <=> S-Substituted L-cysteine. R-S-Cysteinylglycine + H2O <=> S-Substituted L-cysteine + Glycine (R04951, EC 3.4.13.-). Catalysed by Cys-Gly metallodipeptidase DUG1: CLAFUR5_11980.
Glutathione disulfide <=> Glutathione. 2 Glutathione + NADP+ <=> Glutathione disulfide + NADPH + H+ (R00115, EC 1.8.1.7). Catalysed by glutathione reductase (NADPH): CLAFUR5_13681.
Glutathione <=> 5-Oxoproline + Cys-Gly. Glutathione <=> Cys-Gly + 5-Oxoproline (R11861, EC 4.3.2.7). Catalysed by glutathione-specific gamma-glutamylcyclotransferase: CLAFUR5_08299.
Glutathione disulfide <=> Glutathione. 2 Glutathione + ROOH <=> Glutathione disulfide + H2O + ROH (R12578, EC 1.11.1.27). Catalysed by glutaredoxin/glutathione-dependent peroxiredoxin: CLAFUR5_01618, CLAFUR5_11827.
Dolichyl diphosphate <=> Dolichyl phosphate. Dolichyl diphosphate + H2O <=> Dolichyl phosphate + Orthophosphate (R01004, EC 3.6.1.43). Catalysed by dolichyldiphosphatase: CLAFUR5_03342.
Nitroalkane <=> Nitrite. Ethylnitronate + Oxygen + Reduced FMN <=> Acetaldehyde + Nitrite + FMN + H2O (R00025, EC 1.13.12.16). Catalysed by nitronate monooxygenase: CLAFUR5_04989, CLAFUR5_05122.
Peptide <=> L-Proline. Peptide + H2O <=> L-Proline + Peptide (R00135, EC 3.4.11.5). Catalysed by proline iminopeptidase: CLAFUR5_13731.
P1,P3-Bis(5'-adenosyl) triphosphate <=> ADP. P1,P3-Bis(5'-adenosyl) triphosphate + H2O <=> ADP + AMP (R00187, EC 3.6.1.29). Catalysed by bis(5'-adenosyl)-triphosphatase: CLAFUR5_08413.
4-Hydroxy-2-oxoglutarate <=> Glyoxylate. 4-Hydroxy-2-oxoglutarate <=> Pyruvate + Glyoxylate (R00470, EC 4.1.3.16). Catalysed by 4-hydroxy-2-oxoglutarate aldolase: CLAFUR5_02034, CLAFUR5_09491.
L-Asparagine <=> L-Aspartate. L-Asparagine + H2O <=> L-Aspartate + Ammonia (R00485, EC 3.5.1.1). Catalysed by L-asparaginase: CLAFUR5_00991, CLAFUR5_05586.
Formamide <=> Ammonia. Formamide + H2O <=> Formate + Ammonia (R00524, EC 3.5.1.49). Catalysed by formamidase: CLAFUR5_09789.
Nitrile <=> Ammonia. Nitrile + 2 H2O <=> Carboxylate + Ammonia (R00540, EC 3.5.5.1). Catalysed by nitrilase: CLAFUR5_03617, CLAFUR5_06463, CLAFUR5_09338.
L-Asparagine <=> L-Aspartate. ATP + L-Aspartate + L-Glutamine + H2O <=> AMP + Diphosphate + L-Asparagine + L-Glutamate (R00578, EC 6.3.5.4). Catalysed by asparagine synthase (glutamine-hydrolysing): CLAFUR5_13873, CLAFUR5_13900.
ITP <=> IDP. ITP + H2O <=> IDP + Orthophosphate (R00719, EC 3.6.1.5). Catalysed by Golgi apyrase: CLAFUR5_11570.
IDP <=> IMP. IDP + H2O <=> IMP + Orthophosphate (R00961, EC 3.6.1.5). Catalysed by Golgi apyrase: CLAFUR5_11570.
ITP <=> IMP. ITP + H2O <=> IMP + Diphosphate (R00720, EC 3.6.1.66). Catalysed by XTP/dITP diphosphohydrolase: CLAFUR5_07650, CLAFUR5_07651.
ITP <=> IDP. ATP + IDP <=> ADP + ITP (R00722, EC 2.7.4.6). Catalysed by nucleoside-diphosphate kinase: CLAFUR5_07005.
Ethanol <=> Acetaldehyde. Ethanol + NADP+ <=> Acetaldehyde + NADPH + H+ (R00746, EC 1.1.1.2). Catalysed by alcohol dehydrogenase (NADP+): CLAFUR5_00844, CLAFUR5_00845, CLAFUR5_02020, CLAFUR5_03913, CLAFUR5_05589, CLAFUR5_06047, CLAFUR5_06425, CLAFUR5_06692.
Ethanol <=> Acetaldehyde. Ethanol + NAD+ <=> Acetaldehyde + NADH + H+ (R00754, EC 1.1.1.1). Catalysed by S-(hydroxymethyl)glutathione dehydrogenase / alcohol dehydrogenase: CLAFUR5_01044; alcohol dehydrogenase, propanol-preferring: CLAFUR5_02021, CLAFUR5_02047, CLAFUR5_07883, CLAFUR5_09360, CLAFUR5_10978.
2-(alpha-Hydroxyethyl)thiamine diphosphate <=> Acetaldehyde. Acetaldehyde + Thiamin diphosphate <=> 2-(alpha-Hydroxyethyl)thiamine diphosphate (R00755, EC 4.1.1.1). Catalysed by pyruvate decarboxylase: CLAFUR5_04875, CLAFUR5_06003, CLAFUR5_14041.
D-Sorbitol <=> D-Fructose. D-Sorbitol + NAD+ <=> D-Fructose + NADH + H+ (R00875, EC 1.1.1.14). Catalysed by L-iditol 2-dehydrogenase: CLAFUR5_00540, CLAFUR5_03114, CLAFUR5_04301.
Dolichyl phosphate D-mannose <=> GDP-mannose + Dolichyl phosphate. GDP-mannose + Dolichyl phosphate <=> GDP + Dolichyl phosphate D-mannose (R01009, EC 2.4.1.83). Catalysed by dolichol-phosphate mannosyltransferase: CLAFUR5_10348; dolichol phosphate-mannose biosynthesis regulatory protein: CLAFUR5_00948; dolichol-phosphate mannosyltransferase subunit 3: CLAFUR5_10718.
D-Ribose <=> D-Ribose 5-phosphate. ATP + D-Ribose <=> ADP + D-Ribose 5-phosphate (R01051, EC 2.7.1.15). Catalysed by ribokinase: CLAFUR5_07612.
ADP-ribose <=> D-Ribose 5-phosphate. ADP-ribose + H2O <=> AMP + D-Ribose 5-phosphate (R01054, EC 3.6.1.13, 3.6.1.-). Catalysed by ADP-ribose diphosphatase: CLAFUR5_05697.
2-Oxosuccinamate <=> Oxaloacetate. 2-Oxosuccinamate + H2O <=> Oxaloacetate + Ammonia (R00348, EC 3.5.1.3). Catalysed by omega-amidase: CLAFUR5_04430.
Acyl-[acyl-carrier protein] <=> trans-2,3-Dehydroacyl-[acyl-carrier protein]. Acyl-[acyl-carrier protein] + NADP+ <=> trans-2,3-Dehydroacyl-[acyl-carrier protein] + NADPH + H+ (R01404, EC 1.3.1.-). Catalysed by fatty acid synthase subunit beta, fungi type: CLAFUR5_10726, CLAFUR5_14276; mitochondrial enoyl-[acyl-carrier protein] reductase / trans-2-enoyl-CoA reductase: CLAFUR5_10233.
Formamide <=> Hydrogen cyanide. Formamide <=> Hydrogen cyanide + H2O (R01408, EC 4.2.1.66). Catalysed by cyanide hydratase: CLAFUR5_14050.
5-Methylcytosine <=> Thymine. 5-Methylcytosine + H2O <=> Thymine + Ammonia (R01411, EC 3.5.4.1). Catalysed by cytosine/creatinine deaminase: CLAFUR5_08702.
1,4-beta-D-Xylan <=> D-Xylose. D-Xylose + 1,4-beta-D-Xylan <=> 1,4-beta-D-Xylan + H2O (R01433, EC 3.2.1.37). Catalysed by xylan 1,4-beta-xylosidase: CLAFUR5_02193, CLAFUR5_10879.
D-Xylonate <=> 2-Dehydro-3-deoxy-D-xylonate. D-Xylonate <=> 2-Dehydro-3-deoxy-D-xylonate + H2O (R02429, EC 4.2.1.82). Catalysed by xylonate dehydratase: CLAFUR5_10329.
D-Arabinono-1,4-lactone <=> Dehydro-D-arabinono-1,4-lactone. D-Arabinono-1,4-lactone + Oxygen <=> Dehydro-D-arabinono-1,4-lactone + Hydrogen peroxide (R02715, EC 1.1.3.37). Catalysed by D-arabinono-1,4-lactone oxidase: CLAFUR5_03068.
D-Xylose <=> Xylitol. Xylitol + NADP+ <=> D-Xylose + NADPH + H+ (R01431, EC 1.1.1.307, 1.1.1.431). Catalysed by D-xylose reductase: CLAFUR5_06085, CLAFUR5_06716.
D-Xylose <=> Xylitol. Xylitol + NAD+ <=> D-Xylose + NADH + H+ (R09477, EC 1.1.1.307, 1.1.1.430). Catalysed by D-xylose reductase: CLAFUR5_06085, CLAFUR5_06716.
Deoxycytidine <=> dCMP. dCMP + H2O <=> Deoxycytidine + Orthophosphate (R01664, EC 3.1.3.5, 3.1.3.89). Catalysed by 5'/3'-nucleotidase: CLAFUR5_12627; 5'-deoxynucleotidase: CLAFUR5_07916.
Butanoic acid <=> Butanoyl-CoA. ATP + Butanoic acid + CoA <=> AMP + Diphosphate + Butanoyl-CoA (R01176, EC 6.2.1.2). Catalysed by medium-chain acyl-CoA synthetase: CLAFUR5_09361.
Pyridoxal <=> Pyridoxine. Pyridoxine + NADP+ <=> Pyridoxal + NADPH + H+ (R01708, EC 1.1.1.65). Catalysed by pyridoxine 4-dehydrogenase: CLAFUR5_00321.
Pyridoxal <=> Pyridoxamine. Pyridoxamine + H2O + Oxygen <=> Pyridoxal + Ammonia + Hydrogen peroxide (R01710, EC 1.4.3.5). Catalysed by pyridoxamine 5'-phosphate oxidase: CLAFUR5_04886.
Pyridoxal <=> Pyridoxine. Pyridoxine + Oxygen <=> Pyridoxal + Hydrogen peroxide (R01711, EC 1.4.3.5). Catalysed by pyridoxamine 5'-phosphate oxidase: CLAFUR5_04886.
(R)-S-Lactoylglutathione <=> (R)-Lactate. (R)-S-Lactoylglutathione + H2O <=> Glutathione + (R)-Lactate (R01736, EC 3.1.2.6). Catalysed by hydroxyacylglutathione hydrolase: CLAFUR5_03412, CLAFUR5_03742.
O-Acetyl-L-homoserine <=> L-Homoserine. Acetyl-CoA + L-Homoserine <=> CoA + O-Acetyl-L-homoserine (R01776, EC 2.3.1.31). Catalysed by homoserine O-acetyltransferase/O-succinyltransferase: CLAFUR5_06526.
Quinate <=> 3-Dehydroquinate. Quinate + NAD+ <=> 3-Dehydroquinate + NADH + H+ (R01872, EC 1.1.1.24). Catalysed by quinate dehydrogenase: CLAFUR5_10641.
D-Glucosamine <=> D-Glucosamine 6-phosphate. ATP + D-Glucosamine <=> ADP + D-Glucosamine 6-phosphate (R01961, EC 2.7.1.1). Catalysed by hexokinase: CLAFUR5_01831, CLAFUR5_09527, CLAFUR5_10360.
O-Acetyl-L-homoserine <=> L-Homocysteine. O-Acetyl-L-homoserine + Thiosulfate + Thioredoxin + H+ <=> L-Homocysteine + Sulfite + Thioredoxin disulfide + Acetate (R02026). Catalysed by cystathionine gamma-synthase: CLAFUR5_08308, CLAFUR5_12684.
Imidazole-4-acetaldehyde <=> Imidazole-4-acetate. Imidazole-4-acetaldehyde + NAD+ + H2O <=> Imidazole-4-acetate + NADH + H+ (R04065, EC 1.2.1.3). Catalysed by aldehyde dehydrogenase (NAD+): CLAFUR5_00560, CLAFUR5_07030, CLAFUR5_09829, CLAFUR5_09988, CLAFUR5_11421, CLAFUR5_11981.
N-Methylhistamine <=> Methylimidazole acetaldehyde. N-Methylhistamine + H2O + Oxygen <=> Methylimidazole acetaldehyde + Ammonia + Hydrogen peroxide (R04674, EC 1.4.3.4). Catalysed by monoamine oxidase: CLAFUR5_09624.
D-Mannitol 1-phosphate <=> D-Fructose 6-phosphate. D-Mannitol 1-phosphate + NAD+ <=> D-Fructose 6-phosphate + NADH + H+ (R00758, EC 1.1.1.17). Catalysed by mannitol-1-phosphate 5-dehydrogenase: CLAFUR5_08062.
5alpha-Pregnane-3,20-dione <=> Progesterone. 5alpha-Pregnane-3,20-dione + NADP+ <=> Progesterone + NADPH + H+ (R02208, EC 1.3.1.22). Catalysed by 3-oxo-5-alpha-steroid 4-dehydrogenase 3 / polyprenol reductase: CLAFUR5_01652.
Arachidonate <=> Phosphatidylcholine. Phosphatidylcholine + H2O <=> 1-Acyl-sn-glycero-3-phosphocholine + Arachidonate (R01317, EC 3.1.1.4). Catalysed by secretory phospholipase A2: CLAFUR5_02262; TAG lipase / steryl ester hydrolase / phospholipase A2 / LPA acyltransferase: CLAFUR5_01583; cytosolic phospholipase A2: CLAFUR5_00735, CLAFUR5_02545.
Nicotinamide-beta-riboside <=> Nicotinamide. Nicotinamide-beta-riboside + Orthophosphate <=> Nicotinamide + alpha-D-Ribose 1-phosphate (R02294, EC 2.4.2.1). Catalysed by purine-nucleoside phosphorylase: CLAFUR5_06813.
Nicotinamide-beta-riboside <=> Nicotinamide D-ribonucleotide. Nicotinamide D-ribonucleotide + H2O <=> Nicotinamide-beta-riboside + Orthophosphate (R02323, EC 3.1.3.5, 3.1.3.-). Catalysed by 5'/3'-nucleotidase: CLAFUR5_12627; IMP and pyridine-specific 5'-nucleotidase: CLAFUR5_09838; pyrimidine and pyridine-specific 5'-nucleotidase: CLAFUR5_02607.
Nicotinamide D-ribonucleotide <=> NAD+. NAD+ + H2O <=> AMP + Nicotinamide D-ribonucleotide (R00103, EC 3.6.1.22). Catalysed by NAD+ diphosphatase: CLAFUR5_06460, CLAFUR5_06874.
Nicotinamide D-ribonucleotide <=> NAD+. ATP + Nicotinamide D-ribonucleotide <=> Diphosphate + NAD+ (R00137, EC 2.7.7.1, 2.7.7.18). Catalysed by nicotinamide mononucleotide adenylyltransferase: CLAFUR5_00016; nicotinamide-nucleotide adenylyltransferase: CLAFUR5_13693.
Nicotinamide-beta-riboside <=> Nicotinamide D-ribonucleotide. ATP + Nicotinamide-beta-riboside <=> ADP + Nicotinamide D-ribonucleotide (R02324, EC 2.7.1.22). Catalysed by nicotinamide/nicotinate riboside kinase: CLAFUR5_00464.
L-Rhamnofuranose <=> L-Rhamnono-1,4-lactone. L-Rhamnofuranose + NAD+ <=> L-Rhamnono-1,4-lactone + NADH + H+ (R03942, EC 1.1.1.173). Catalysed by L-rhamnose 1-dehydrogenase: CLAFUR5_12021, CLAFUR5_13485.
L-Rhamnono-1,4-lactone <=> L-Rhamnonate. L-Rhamnono-1,4-lactone + H2O <=> L-Rhamnonate (R03772, EC 3.1.1.65). Catalysed by L-rhamnono-1,4-lactonase: CLAFUR5_12020.
L-Rhamnonate <=> 2-Dehydro-3-deoxy-L-rhamnonate. L-Rhamnonate <=> 2-Dehydro-3-deoxy-L-rhamnonate + H2O (R03774, EC 4.2.1.90). Catalysed by L-rhamnonate dehydratase: CLAFUR5_12140.
2-Dehydro-3-deoxy-L-rhamnonate <=> (S)-Lactaldehyde. 2-Dehydro-3-deoxy-L-rhamnonate <=> (S)-Lactaldehyde + Pyruvate (R02261, EC 4.1.2.53). Catalysed by 2-keto-3-deoxy-L-rhamnonate aldolase: CLAFUR5_12025.
Deoxycytidine <=> Deoxyuridine. Deoxycytidine + H2O <=> Deoxyuridine + Ammonia (R02485, EC 3.5.4.5). Catalysed by cytidine deaminase: CLAFUR5_01154.
Deoxyuridine <=> dUMP. dUMP + H2O <=> Deoxyuridine + Orthophosphate (R02102, EC 3.1.3.5, 3.1.3.89). Catalysed by 5'/3'-nucleotidase: CLAFUR5_12627; 5'-deoxynucleotidase: CLAFUR5_07916.
Deoxyuridine <=> Uracil. Deoxyuridine + Orthophosphate <=> Uracil + 2-Deoxy-D-ribose 1-phosphate (R02484, EC 2.4.2.1). Catalysed by purine-nucleoside phosphorylase: CLAFUR5_06813.
Cinnamoyl-CoA <=> trans-Cinnamate. ATP + trans-Cinnamate + CoA <=> AMP + Diphosphate + Cinnamoyl-CoA (R02255, EC 6.2.1.12). Catalysed by 4-coumarate--CoA ligase: CLAFUR5_00164, CLAFUR5_09107, CLAFUR5_12354.
(R)-S-Lactoylglutathione <=> Methylglyoxal. (R)-S-Lactoylglutathione <=> Glutathione + Methylglyoxal (R02530, EC 4.4.1.5). Catalysed by lactoylglutathione lyase: CLAFUR5_00017.
Prostaglandin F2alpha <=> Prostaglandin E2. Prostaglandin F2alpha + NADP+ <=> Prostaglandin E2 + NADPH + H+ (R02581, EC 1.1.1.184, 1.1.1.189). Catalysed by carbonyl reductase 1: CLAFUR5_06602, CLAFUR5_10101.
N-Trimethyl-2-aminoethylphosphonate <=> CMP-N-trimethyl-2-aminoethylphosphonate. CTP + N-Trimethyl-2-aminoethylphosphonate <=> Diphosphate + CMP-N-trimethyl-2-aminoethylphosphonate (R02590, EC 2.7.7.15). Catalysed by choline-phosphate cytidylyltransferase: CLAFUR5_13617.
beta-D-Fructose 6-phosphate <=> alpha-D-Glucose 6-phosphate. alpha-D-Glucose 6-phosphate <=> beta-D-Fructose 6-phosphate (R02740, EC 5.3.1.9). Catalysed by glucose-6-phosphate isomerase: CLAFUR5_08472.
2-Deoxy-D-ribose 5-phosphate <=> Deoxyribose. 2-Deoxy-D-ribose 5-phosphate + ADP <=> Deoxyribose + ATP (R02750, EC 2.7.1.15). Catalysed by ribokinase: CLAFUR5_07612.
3-Oxoacyl-[acyl-carrier protein] <=> (3R)-3-Hydroxyacyl-[acyl-carrier protein]. (3R)-3-Hydroxyacyl-[acyl-carrier protein] + NADP+ <=> 3-Oxoacyl-[acyl-carrier protein] + NADPH + H+ (R02767, EC 1.1.1.100). Catalysed by 3-oxoacyl-[acyl-carrier protein] reductase: CLAFUR5_02752, CLAFUR5_06409, CLAFUR5_10115, CLAFUR5_12872, CLAFUR5_14459.
XTP <=> Xanthosine 5'-phosphate. XTP + H2O <=> Xanthosine 5'-phosphate + Diphosphate (R02720, EC 3.6.1.66). Catalysed by XTP/dITP diphosphohydrolase: CLAFUR5_07650, CLAFUR5_07651.
5-Hydroxyindoleacetaldehyde <=> Serotonin. Serotonin + H2O + Oxygen <=> 5-Hydroxyindoleacetaldehyde + Ammonia + Hydrogen peroxide (R02908, EC 1.4.3.4). Catalysed by monoamine oxidase: CLAFUR5_09624.
Pantetheine <=> Pantetheine 4'-phosphate. ATP + Pantetheine <=> ADP + Pantetheine 4'-phosphate (R02971, EC 2.7.1.33). Catalysed by type II pantothenate kinase: CLAFUR5_10056.
Leukotriene B4 <=> Leukotriene A4. Leukotriene A4 + H2O <=> Leukotriene B4 (R03057, EC 3.3.2.6). Catalysed by leukotriene-A4 hydrolase: CLAFUR5_08676.
O-Acetyl-L-homoserine <=> L-Cystathionine. O-Acetyl-L-homoserine + L-Cysteine <=> L-Cystathionine + Acetate (R03217, EC 2.5.1.48). Catalysed by cystathionine gamma-synthase: CLAFUR5_08308, CLAFUR5_12684.
4-Trimethylammoniobutanal <=> 4-Trimethylammoniobutanoate. 4-Trimethylammoniobutanal + NAD+ + H2O <=> 4-Trimethylammoniobutanoate + NADH + H+ (R03283, EC 1.2.1.3). Catalysed by aldehyde dehydrogenase (NAD+): CLAFUR5_00560, CLAFUR5_07030, CLAFUR5_09829, CLAFUR5_09988, CLAFUR5_11421, CLAFUR5_11981.
Pseudouridine <=> Pseudouridine 5'-phosphate. ATP + Pseudouridine <=> ADP + Pseudouridine 5'-phosphate (R03315, EC 2.7.1.83). Catalysed by pseudouridylate synthase / pseudouridine kinase: CLAFUR5_09501.
N6,N6,N6-Trimethyl-L-lysine <=> (3S)-3-Hydroxy-N6,N6,N6-trimethyl-L-lysine. N6,N6,N6-Trimethyl-L-lysine + 2-Oxoglutarate + Oxygen <=> (3S)-3-Hydroxy-N6,N6,N6-trimethyl-L-lysine + Succinate + CO2 (R03451, EC 1.14.11.8). Catalysed by trimethyllysine dioxygenase: CLAFUR5_10652.
2-Hydroxyglutarate <=> 2-Oxoglutarate. 2-Hydroxyglutarate + FAD <=> 2-Oxoglutarate + FADH2 (R03534, EC 1.1.99.2). Catalysed by 2-hydroxyglutarate dehydrogenase: CLAFUR5_02954.
3'-AMP <=> Adenosine. 3'-AMP + H2O <=> Adenosine + Orthophosphate (R01562, EC 3.1.3.6). Catalysed by 5'/3'-nucleotidase: CLAFUR5_12627.
3'-UMP <=> Uridine. 3'-UMP + H2O <=> Uridine + Orthophosphate (R01877, EC 3.1.3.6). Catalysed by 5'/3'-nucleotidase: CLAFUR5_12627.
Cyanate <=> Carbamate. Cyanate + H+ + HCO3- <=> CO2 + Carbamate (R03546, EC 4.2.1.104). Catalysed by cyanate lyase: CLAFUR5_03264.
Carbamate <=> Carbamoyl phosphate. ATP + Carbamate <=> ADP + Carbamoyl phosphate (R01395, EC 6.3.5.5). Catalysed by carbamoyl-phosphate synthase large subunit: CLAFUR5_08500; carbamoyl-phosphate synthase small subunit: CLAFUR5_06107.
D-Allose 6-phosphate <=> D-Allulose 6-phosphate (R09030, EC 5.3.1.6). Catalysed by ribose 5-phosphate isomerase B: CLAFUR5_08422.
Linoleate <=> Phosphatidylcholine. Phosphatidylcholine + H2O <=> 1-Acyl-sn-glycero-3-phosphocholine + Linoleate (R07064, EC 3.1.1.4). Catalysed by secretory phospholipase A2: CLAFUR5_02262; TAG lipase / steryl ester hydrolase / phospholipase A2 / LPA acyltransferase: CLAFUR5_01583; cytosolic phospholipase A2: CLAFUR5_00735, CLAFUR5_02545.
Glutaminyl-tRNA <=> L-Glutamine. ATP + L-Glutamine + tRNA(Gln) <=> AMP + Diphosphate + Glutaminyl-tRNA (R03652, EC 6.1.1.18). Catalysed by glutaminyl-tRNA synthetase: CLAFUR5_02985.
5,6-Dihydroxyindole <=> Indole-5,6-quinone. 2 5,6-Dihydroxyindole + Oxygen <=> 2 Indole-5,6-quinone + 2 H2O (R04884, EC 1.14.18.1). Catalysed by tyrosinase: CLAFUR5_02372, CLAFUR5_03570, CLAFUR5_07573, CLAFUR5_08075, CLAFUR5_09414, CLAFUR5_10589, CLAFUR5_10659, CLAFUR5_10868, CLAFUR5_12040, CLAFUR5_12946, CLAFUR5_13723, CLAFUR5_14224, CLAFUR5_14545.
Aminoacetone <=> Methylglyoxal. Aminoacetone + H2O + Oxygen <=> Methylglyoxal + Ammonia + Hydrogen peroxide (R02529, EC 1.4.3.21, 1.4.3.4). Catalysed by monoamine oxidase: CLAFUR5_09624; primary-amine oxidase: CLAFUR5_04532, CLAFUR5_07095, CLAFUR5_09322, CLAFUR5_09617.
Phylloquinone <=> Phylloquinol. Phylloquinone + NADH + H+ <=> Phylloquinol + NAD+ (R03816, EC 1.6.5.2). Catalysed by NAD(P)H dehydrogenase (quinone): CLAFUR5_07881.
Tryparedoxin <=> Tryparedoxin disulfide. 2'-Deoxyribonucleoside diphosphate + Tryparedoxin disulfide + H2O <=> Ribonucleoside diphosphate + Tryparedoxin (R08363, EC 1.17.4.1). Catalysed by ribonucleoside-diphosphate reductase subunit M1: CLAFUR5_13777; ribonucleoside-diphosphate reductase subunit M2: CLAFUR5_03274.
